Peptidoglycan biosynthesis in Carnobacterium inhibens subsp. gilichinskyi
Subsystem of KBase model GCF_000493735.1, a genome-scale metabolic model of Carnobacterium inhibens subsp. gilichinskyi. It holds 7 reactions and 5 genes.
The model file names no subsystems; reactions are grouped by the subsystem or pathway that their identifiers have in BiGG, VMH, KEGG or MetaCyc, so a group may be only a fragment of its pathway.

- H2O + Bactoprenyl diphosphate → Phosphate + 2 H+ + Undecaprenylphosphate in the cytosol. Undecaprenyl-diphosphate phosphohydrolase (EC 3.6.1.27), encoded by Q783_RS07760. KEGG R05627.
- Undecaprenylphosphate + UDPMurAc(oyl-L-Ala-D-gamma-Glu-L-Lys-D-Ala-D-Ala) ⇌ UMP + MurAc(oyl-L-Ala-D-gamma-Glu-L-Lys-D-Ala-D-Ala)-diphospho- undecaprenol in the cytosol. UDPMurAc(oyl-L-Ala-D-gamma-Glu-L-Lys-D-Ala-D-Ala):undecaprenyl-phosphate phospho-N-acetylmuramoyl-pentapeptide-transferase (EC 2.7.8.13), encoded by Q783_RS03540. KEGG R05629.
- Undecaprenylphosphate + UDP-N-acetylmuramoyl-L-alanyl-D-glutamyl-6-carboxy-L-lysyl-D-alanyl- D-alanine ⇌ UMP + Undecaprenyl-diphospho-N-acetylmuramoyl-L-alanyl-D-glutamyl-meso-2-6-diaminopimeloyl-D-alanyl-D-alanine in the cytosol. UDP-N-acetylmuramoyl-L-alanyl-gamma-D-glutamyl-meso-2,6-diaminopimeloyl-D-alanyl-D-alanine:undecaprenyl-phosphate phospho-N-acetylmuramoyl-pentapeptide-transferase (EC 2.7.8.13), encoded by Q783_RS03540. KEGG R05630.
- UDP-N-acetylglucosamine + Undecaprenyl-diphospho-N-acetylmuramoyl-L-alanyl-D-glutamyl-meso-2-6-diaminopimeloyl-D-alanyl-D-alanine ⇌ UDP + Undecaprenyl-diphospho-N-acetylmuramoyl--N-acetylglucosamine-L-ala-D-glu-meso-2-6-diaminopimeloyl-D-ala-D-ala in the cytosol. UDP-N-acetyl-D-glucosamine:undecaprenyl-diphospho-N-acetylmuramoyl-L-alanyl-gamma-D-glutamyl-meso-2,6-diaminopimeloyl-D-alanyl-D-alanine 4-beta-N-acetylglucosaminlytransferase (EC 2.4.1.227), encoded by Q783_RS03550. KEGG R05032.
- ATP + NH3 + Undecaprenyl-diphospho-N-acetylmuramoyl--N-acetylglucosamine-L-ala-D-glu-meso-2-6-diaminopimeloyl-D-ala-D-ala → ADP + Phosphate + H+ + Undecaprenyl-diphospho-N-acetylmuramoyl-(N-acetylglucosamine)-L-alanyl-D-glutaminyl-meso-2,6-diaminopimeloyl-D-alanyl-D-alanine in the cytosol. Undecaprenyl-diphospho-N-acetylmuramoyl-(N-acetylglucosamine)- (EC 6.3.1.2), encoded by Q783_RS05855 and Q783_RS05865.
- UDP-N-acetylglucosamine + MurAc(oyl-L-Ala-D-gamma-Glu-L-Lys-D-Ala-D-Ala)-diphospho- undecaprenol ⇌ UDP + Undecaprenyl-diphospho-N-acetylmuramoyl-(N-acetylglucosamine)-L-alanyl-gamma-D-glutamyl-L-lysyl-D-alanyl-D-alanine in the cytosol. UDP-N-acetyl-D-glucosamine:N-acetyl-alpha-D-muramyl(oyl-L-Ala-gamma-D-Glu-L-Lys-D-Ala-D-Ala)-diphosphoundecaprenol 4-beta-N-acetylglucosaminlytransferase (EC 2.4.1.227), encoded by Q783_RS03550. KEGG R05662.
- ATP + NH3 + Undecaprenyl-diphospho-N-acetylmuramoyl-(N-acetylglucosamine)-L-alanyl-gamma-D-glutamyl-L-lysyl-D-alanyl-D-alanine → ADP + Phosphate + H+ + Undecaprenyl-diphospho-N-acetylmuramoyl-(N-acetylglucosamine)-L-alanyl-D-isoglutaminyl-L-lysyl-D-alanyl-D-alanine in the cytosol. Undecaprenyl-diphospho-N-acetylmuramoyl-(N-acetylglucosamine)-L-alanyl-gamma-D-glutamyl-L-lysyl-D-alanyl-D-alanine:ammonia ligase (ADP-forming) (EC 6.3.5.-), encoded by Q783_RS05855 and Q783_RS05865. KEGG R05030.

Genes: Q783_RS03550, Q783_RS03540, Q783_RS05855, Q783_RS05865, Q783_RS07760